One subsystem of Path2Models BMID000000140993, a genome-scale metabolic model of Planctomyces brasiliensis (strain ATCC 49424 / DSM 5305 / JCM 21570 / NBRC 103401 / IFAM 1448): 45 reactions and 63 genes.
The model assigns no subsystems; reactions are grouped by the KEGG pathway of their KEGG reaction, so a group may be only a fragment of its pathway. Arrows are two-way because the pipeline did not curate directions.

1. L-Glutamate:ammonia ligase (ADP-forming), EC 6.3.1.2
   H(+) + L-glutamine zwitterion + ADP + phosphate <=> NH4(+) + ATP + L-glutamate  (intracellular)
   Genes: Plabr_0883 or Plabr_1096 or Plabr_1581 or MetaCyc_GH5Q_1603_MONOMER or MetaCyc_GH5Q_896_MONOMER or MetaCyc_GH5Q_1111_MONOMER

2. L-glutamate:NAD+ oxidoreductase (deaminating), EC 1.4.1.2, 1.4.1.3, 1.4.1.4
   H2O + NAD(+) + L-glutamate <=> H(+) + NADH(2-) + NH4(+) + 2-oxoglutarate  (intracellular)
   Genes: Plabr_2761 or Plabr_0567 or Plabr_3956

3. L-Glutamate:NADP+ oxidoreductase (deaminating), EC 1.4.1.13, 1.4.1.2, 1.4.1.3, 1.4.1.4
   H2O + NADP(+) + L-glutamate <=> H(+) + NH4(+) + 2-oxoglutarate + NADPH  (intracellular)
   Genes: Plabr_2761 or Plabr_0567 or Plabr_3956 or MetaCyc_GH5Q_2796_MONOMER

4. L-erythro-4-hydroxyglutamate:2-oxoglutarate aminotransferase, EC 2.6.1.1, 2.6.1.23
   2-oxoglutarate + 4-hydroxy-L-glutamate(1-) <=> L-glutamate + D-4-hydroxy-2-oxoglutarate  (intracellular)
   Genes: Plabr_3956

5. D-4-Hydroxy-2-oxoglutarate glyoxylate-lyase, EC 4.1.1.3, 4.1.2.14, 4.1.3.16
   pyruvate + glyoxylate <=> D-4-hydroxy-2-oxoglutarate  (intracellular)
   Genes: Plabr_3179

6. D-Aspartate:2-oxoglutarate aminotransferase, EC 2.6.1.21
   4-hydroxy-L-glutamate(1-) + oxaloacetate <=> D-4-hydroxy-2-oxoglutarate + D-aspartate(1-)  (intracellular)
   Genes: Plabr_3956

7. (S)-1-pyrroline-5-carboxylate:NAD+ oxidoreductase, EC 1.5.1.-, 1.5.1.12
   2 H2O + (S)-1-pyrroline-5-carboxylate + NAD(+) <=> H(+) + NADH(2-) + L-glutamate  (intracellular)
   Genes: Plabr_2626

8. (S)-1-pyrroline-5-carboxylate:NADP+ oxidoreductase, EC 1.5.1.12
   2 H2O + (S)-1-pyrroline-5-carboxylate + NADP(+) <=> H(+) + NADPH + L-glutamate  (intracellular)
   Genes: Plabr_2626 or MetaCyc_GH5Q_2660_MONOMER

9. acetyl-CoA:L-glutamate N-acetyltransferase, EC 2.1.4.1, 2.3.1.1
   H(+) + CoA + N-acetyl-L-glutamate(2-) <=> acetyl-CoA(4-) + L-glutamate  (intracellular)
   Genes: Plabr_0884 or Plabr_2601 or MetaCyc_GH5Q_2635_MONOMER

10. acetyl-CoA:putrescine N-acetyltransferase, EC 2.3.1.57
   H(+) + N-acetylputrescinium + CoA <=> putrescine + acetyl-CoA(4-)  (intracellular)
   Genes: MetaCyc_GH5Q_442_MONOMER

11. N-Carbamoylputrescine amidohydrolase, EC 3.5.1.53
   2 H(+) + N-carbamoylputrescinium(1+) + H2O <=> putrescine + CO(2) + NH4(+)  (intracellular)
   Genes: Plabr_2876 or MetaCyc_GH5Q_2911_MONOMER

12. L-arginine carboxy-lyase (agmatine-forming), EC 4.1.1.19
   H(+) + L-argininium(1+) <=> CO(2) + agmatinium(2+)  (intracellular)
   Genes: Plabr_2157 or MetaCyc_GH5Q_2188_MONOMER

13. Agmatine iminohydrolase, EC 3.5.3.12
   H2O + agmatinium(2+) <=> N-carbamoylputrescinium(1+) + NH4(+)  (intracellular)
   Genes: Plabr_2875 or MetaCyc_GH5Q_2910_MONOMER

14. N2-succinyl-L-arginine iminohydrolase (decarboxylating), EC 2.6.1.69, 3.5.3.23
   2 H(+) + N(2)-(3-carboxylatopropionyl)-L-arginine(1-) + 2 H2O <=> N(2)-succinyl-L-ornithinate(1-) + CO(2) + 2 NH4(+)  (intracellular)
   Genes: Plabr_4324 or MetaCyc_GH5Q_4369_MONOMER

15. Carbon-dioxide:ammonia ligase (ADP-forming,carbamate-phosphorylating), EC 6.3.4.16
   3 H(+) + carbamoyl phosphate(2-) + 2 ADP + phosphate <=> CO(2) + NH4(+) + H2O + 2 ATP  (intracellular)
   Genes: MetaCyc_GH5Q_2740_MONOMER

16. ATP:carbamate phosphotransferase, EC 2.7.2.2
   2 H(+) + carbamoyl phosphate(2-) + ADP <=> CO(2) + NH4(+) + ATP  (intracellular)

17. L-ornithine ammonia-lyase (cyclizing; L-proline-forming), EC 4.3.1.12
   L-ornithinium(1+) <=> L-proline + NH4(+)  (intracellular)
   Genes: Plabr_0476 or MetaCyc_GH5Q_484_MONOMER

18. L-Glutamine amidohydrolase, EC 1.4.1.13, 1.4.7.1, 3.5.1.2, 3.5.1.38, 4.3.3.6, 6.3.5.4, 6.3.5.5
   H2O + L-glutamine zwitterion <=> NH4(+) + L-glutamate  (intracellular)
   Genes: Plabr_0883 or Plabr_1096 or Plabr_1581 or MetaCyc_GH5Q_375_MONOMER or MetaCyc_GH5Q_2511_MONOMER or MetaCyc_GH5Q_3097_MONOMER or MetaCyc_GH5Q_2695_MONOMER or MetaCyc_GH5Q_2872_MONOMER or MetaCyc_GH5Q_3468_MONOMER

19. N2-Acetyl-L-ornithine:L-glutamate N-acetyltransferase, EC 2.3.1.35
   L-ornithinium(1+) + N-acetyl-L-glutamate(2-) <=> N(2)-acetyl-L-ornithine zwitterion + L-glutamate  (intracellular)
   Genes: Plabr_2601 or Plabr_2114 or MetaCyc_GH5Q_2635_MONOMER

20. N2-Acetyl-L-ornithine amidohydrolase, EC 3.5.1.14, 3.5.1.16
   H2O + N(2)-acetyl-L-ornithine zwitterion <=> L-ornithinium(1+) + acetate  (intracellular)
   Genes: Plabr_2114 or Plabr_2601 or MetaCyc_GH5Q_2145_MONOMER

21. Carbamoyl-phosphate:L-ornithine carbamoyltransferase, EC 2.1.3.3
   H(+) + L-citrulline zwitterion + phosphate <=> L-ornithinium(1+) + carbamoyl phosphate(2-)  (intracellular)
   Genes: Plabr_1398 or MetaCyc_GH5Q_1418_MONOMER

22. N-acetyl-L-citrulline amidohydrolase, EC 3.5.1.16, 3.5.1.-
   H2O + N-acetyl-L-citrullinate <=> L-citrulline zwitterion + acetate  (intracellular)
   Genes: Plabr_2114 or MetaCyc_GH5Q_2145_MONOMER

23. L-Citrulline:L-aspartate ligase (AMP-forming), EC 6.3.4.5
   H(+) + diphosphate(3-) + AMP + (N(omega)-L-arginino)succinate(1-) <=> L-citrulline zwitterion + ATP + L-aspartate(1-)  (intracellular)
   Genes: Plabr_4483 or MetaCyc_GH5Q_4529_MONOMER

24. N2-Acetyl-L-ornithine:2-oxoglutarate aminotransferase, EC 2.6.1.11
   2-oxoglutarate + N(2)-acetyl-L-ornithine zwitterion <=> 2-acetamido-5-oxopentanoate + L-glutamate  (intracellular)
   Genes: MetaCyc_GH5Q_1417_MONOMER or MetaCyc_GH5Q_4372_MONOMER

25. N-acetyl-L-glutamate-5-semialdehyde:NADP+ 5-oxidoreductase (phosphrylating), EC 1.2.1.38
   H(+) + N-acetyl-L-gamma-glutamyl phosphate(3-) + NADPH <=> 2-acetamido-5-oxopentanoate + NADP(+) + phosphate  (intracellular)
   Genes: Plabr_2870 or MetaCyc_GH5Q_2905_MONOMER

26. L-Proline:NADP+ 5-oxidoreductase, EC 1.5.1.2
   2 H(+) + (S)-1-pyrroline-5-carboxylate + NADPH <=> L-proline + NADP(+)  (intracellular)
   Genes: Plabr_0014 or Plabr_2626 or MetaCyc_GH5Q_14_MONOMER

27. trans-4-Hydroxy-L-proline:NADP+ 5-oxidoreductase, EC 1.5.1.12, 1.5.1.2
   H(+) + H(+) + NADPH + 1-pyrroline-3-hydroxy-5-carboxylate <=> NADP(+) + trans-4-hydroxy-L-proline zwitterion  (intracellular)
   Genes: Plabr_0014

28. trans-4-Hydroxy-L-proline:NAD+ 5-oxidoreductase, EC 1.5.1.12, 1.5.1.2
   H(+) + H(+) + NADH(2-) + 1-pyrroline-3-hydroxy-5-carboxylate <=> NAD(+) + trans-4-hydroxy-L-proline zwitterion  (intracellular)
   Genes: Plabr_0014

29. trans-4-Hydroxy-L-proline 2-epimerase, EC 5.1.1.8
   cis-4-hydroxy-D-proline zwitterion <=> trans-4-hydroxy-L-proline zwitterion  (intracellular)
   Genes: Plabr_3242 or MetaCyc_GH5Q_3281_MONOMER

30. trans-4-Hydroxy-L-proline:(acceptor) oxidoreductase, EC 1.5.-.-, 1.5.1.12, 1.5.99.8
   H(+) + FADH2 + 1-pyrroline-3-hydroxy-5-carboxylate <=> trans-4-hydroxy-L-proline zwitterion + FAD  (intracellular)
   Genes: Plabr_0014

31. L-Proline:NAD+ 5-oxidoreductase, EC 1.5.1.2, 1.5.99.8
   H(+) + H(+) + NADH(2-) + (S)-1-pyrroline-5-carboxylate <=> L-proline + NAD(+)  (intracellular)
   Genes: Plabr_0014 or Plabr_2626

32. L-1-Pyrroline-3-hydroxy-5-carboxylate:NAD+ oxidoreductase, EC 1.5.1.-, 1.5.1.12
   2 H2O + NAD(+) + 1-pyrroline-3-hydroxy-5-carboxylate <=> H(+) + NADH(2-) + 4-hydroxy-L-glutamate(1-)  (intracellular)
   Genes: Plabr_2626 or MetaCyc_GH5Q_2660_MONOMER

33. L-1-Pyrroline-3-hydroxy-5-carboxylate:NADP+ oxidoreductase, EC 1.5.1.12
   2 H2O + NADP(+) + 1-pyrroline-3-hydroxy-5-carboxylate <=> H(+) + 4-hydroxy-L-glutamate(1-) + NADPH  (intracellular)
   Genes: Plabr_2626

34. L-erythro-4-Hydroxyglutamate:NAD+ oxidoreductase, EC 1.5.1.12, 1.5.99.8
   H2O + L-4-hydroxyglutamate semialdehyde + NAD(+) <=> 2 H(+) + NADH(2-) + 4-hydroxy-L-glutamate(1-)  (intracellular)
   Genes: Plabr_2626

35. N-succinyl-L-glutamate 5-semialdehyde:NAD+ oxidoreductase, EC 1.2.1.71
   2 H(+) + NADH(2-) + N-(3-carboxylatopropanoyl)-L-glutamate(3-) <=> N-succinyl-L-glutamic 5-semialdehyde(2-) + H2O + NAD(+)  (intracellular)
   Genes: Plabr_4325 or MetaCyc_GH5Q_21_MONOMER or MetaCyc_GH5Q_1692_MONOMER or MetaCyc_GH5Q_4370_MONOMER

36. L-Glutamate 5-semialdehyde:NAD+ oxidoreductase, EC 1.5.1.12
   H2O + L-glutamic 5-semialdehyde zwitterion + NAD(+) <=> 2 H(+) + NADH(2-) + L-glutamate  (intracellular)
   Genes: Plabr_2626

37. ATP:L-glutamate 5-phosphotransferase, EC 2.7.2.11
   ATP + L-glutamate <=> L-gamma-glutamyl phosphate(2-) + ADP  (intracellular)
   Genes: Plabr_4383 or MetaCyc_GH5Q_4428_MONOMER

38. L-glutamate-5-semialdehyde:NADP+ 5-oxidoreductase (phosphorylating), EC 1.2.1.41
   H(+) + L-gamma-glutamyl phosphate(2-) + NADPH <=> L-glutamic 5-semialdehyde zwitterion + NADP(+) + phosphate  (intracellular)
   Genes: Plabr_2521 or MetaCyc_GH5Q_2554_MONOMER

39. R03314
   H(+) + H2O + (S)-1-pyrroline-5-carboxylate <=> L-glutamic 5-semialdehyde zwitterion  (intracellular)

40. N-succinyl-L-glutamate amidohydrolase, EC 3.5.1.96
   succinate(2-) + L-glutamate <=> N-(3-carboxylatopropanoyl)-L-glutamate(3-) + H2O  (intracellular)
   Genes: MetaCyc_GH5Q_2676_MONOMER

41. N4-Acetylaminobutanal:NAD+ oxidoreductase, EC 1.2.1.3
   2 H(+) + NADH(2-) + 4-acetamidobutanoate <=> 4-acetamidobutanal + H2O + NAD(+)  (intracellular)
   Genes: MetaCyc_GH5Q_21_MONOMER or MetaCyc_GH5Q_1692_MONOMER or MetaCyc_GH5Q_4430_MONOMER

42. L-proline:(acceptor) oxidoreductase, EC 1.5.99.8
   H(+) + AH2 + (S)-1-pyrroline-5-carboxylate <=> L-proline + an oxidized electron acceptor  (intracellular)
   Genes: Plabr_2626 or Plabr_0014

43. ATP:N-acetyl-L-glutamate 5-phosphotransferase, EC 2.7.2.8
   ATP + N-acetyl-L-glutamate(2-) <=> N-acetyl-L-gamma-glutamyl phosphate(3-) + ADP  (intracellular)
   Genes: Plabr_1396 or MetaCyc_GH5Q_1416_MONOMER

44. succinyl-CoA:L-arginine N2-succinyltransferase, EC 2.3.1.109
   H(+) + CoA + N(2)-(3-carboxylatopropionyl)-L-arginine(1-) <=> L-argininium(1+) + succinyl-CoA(5-)  (intracellular)
   Genes: Plabr_4326

45. 2-(Nomega-L-arginino)succinate arginine-lyase (fumarate-forming), EC 4.3.2.1
   L-argininium(1+) + fumarate(2-) <=> (N(omega)-L-arginino)succinate(1-)  (intracellular)
   Genes: Plabr_1340 or MetaCyc_GH5Q_1358_MONOMER

Subsystem: Arginine and proline metabolism